pair3_60-190REF (csiro/PLUM): Reactions with no subsystem
Organism: Pseudomonas aeruginosa PAO1
24 reactions and 21 genes.

1. heptosyltransferase II
   Pseudomonas aeruginosa LPS core precursor 1 + KDO2-lipidA + ADP-L-glycero-D-manno-heptose → Pseudomonas aeruginosa LPS core precursor 2 + KDO2-lipidA + ADP  (cytosol)
   Genes: waaF [PA5012]

2. (3R)-3-Hydroxypalmitoyl-[acyl-carrier-protein]:NADP+ oxidoreductase
   3-Oxohexadecanoyl-[acp] + NADPH + H+ → (3R)-3-Hydroxypalmitoyl-[acyl-carrier protein] + NADP+  (cytosol)
   Genes: fabG [PA2967]

3. (3R)-3-Hydroxypalmitoyl-[acyl-carrier-protein] hydro-lyase
   (3R)-3-Hydroxypalmitoyl-[acyl-carrier protein] → H2O + Hexadecenoyl-ACP (n-C16:1ACP)  (cytosol)
   Genes: fabA [PA1610] or fabZ [PA3645]

4. Butyryl-[acyl-carrier protein]:malonyl-CoA C-acyltransferase
   But-2-enoyl-[acyl-carrier protein] + NADH + H+ → Butyryl-[acyl-carrier protein] + NAD+  (cytosol)
   Genes: fabI [PA1806]

5. Butyryl-[acyl-carrier protein]:malonyl-[acyl-carrier-protein]C-acyltransferase (decarboxylating)
   Butyryl-[acyl-carrier protein] + Malonyl-[acyl-carrier protein] + H+ → 3-Oxohexanoyl-[acyl-carrier protein] + acyl carrier protein + CO2  (cytosol)
   Genes: fabB [PA1609]

6. Dodecanoyl-[acyl-carrier protein]: malonyl-CoA  C-acyltransferase
   trans-Dodec-2-enoyl-[acyl-carrier protein] + H+ + NADH → Dodecanoyl-ACP (n-C12:0ACP) + NAD+  (cytosol)
   Genes: fabI [PA1806]

7. alpha 1,3-glucosyltransferase
   Pseudomonas aeruginosa LPS core precursor 3 + KDO2-lipidA + 3 UDPglucose → Pseudomonas aeruginosa LPS core precursor 4 + KDO2-lipidA + 3 UDP  (cytosol)
   Genes: waaG [PA5010]

8. acyl-[acyl-carrier-protein]-UDP-N-acetylglucosamine O-acyltransferase
   (3R)-3-Hydroxydecanoyl-[acyl-carrier protein] + UDP-N-acetyl-D-glucosamine → UDP-3-O-(3OH-C10:0)-N-acetylglucosamine + acyl carrier protein  (cytosol)
   Genes: lpxA [PA3644]

9. UDP-3-0-acyl N-acetylglucosamine deacetylase
   UDP-3-O-(3OH-C10:0)-N-acetylglucosamine + H2O → Acetate + UDP-3-O-(3OH-C10:0)-D-glucosamine  (cytosol)
   Genes: lpxC [PA4406]

10. Pseudomonas UDP-3-O-(acyl)glucosamine acyltransferase
   (R)-3-Hydroxydodecanoyl-[acyl-carrier protein] + UDP-3-O-(3OH-C10:0)-D-glucosamine → UDP-2-NH-(3OH-C12:0),3-O-(3OH-C10:0)glucosamine + acyl carrier protein + H+  (cytosol)
   Genes: lpxD [PA3646]

11. Pseudomonas Tetraacyldisaccharide 4'kinase
   Pseudomonas Lipid A Disaccharide + ATP → Pseudomonas aeruginosa Lipid A precursor + ADP + H+  (cytosol)
   Genes: lpxK [PA2981]

12. phosphatidate cytidylyltransferase reversible
   0.02 1,2-Diacyl-sn-glycerol 3-phosphate + CTP + H+ ⇌ 0.02 CDPdiacylglycerol + Diphosphate  (cytosol)
   Genes: cdsA [PA3651]

13. CDPdiacylglycerol:sn-glycerol-3-phosphate 3-phosphatidyltransferase reversible
   0.02 CDPdiacylglycerol + sn-Glycerol 3-phosphate ⇌ CMP + 0.02 phosphatidylglycerophosphate + H+  (cytosol)
   Genes: pgsA [PA2584]

14. Hexanoyl-[acyl-carrier protein]:malonyl-[acyl-carrier-protein] C-acyltransferase
   Hexanoyl-[acyl-carrier protein] + H+ + Malonyl-[acyl-carrier protein] → 3-Oxooctanoyl-[acyl-carrier protein] + acyl carrier protein + CO2  (cytosol)
   Genes: fabB [PA1609]

15. (3R)-3-Hydroxyoctanoyl-[acyl-carrier-protein]:NADP+ oxidoreductase
   3-Oxooctanoyl-[acyl-carrier protein] + H+ + NADPH → (R)-3-Hydroxyoctanoyl-[acyl-carrier protein] + NADP+  (cytosol)
   Genes: fabG [PA2967] or PA1827 or PA4148 or PA4162 or PA3106 or PA3106 or PA4786 or PA5524

16. b-D-glucosyltransferase
   Pseudomonas aeruginosa LPS core precursor 5 + KDO2-lipidA + UDPglucose → Pseudomonas aeruginosa LPS core precursor 6 + KDO2-lipidA + UDP  (cytosol)
   Genes: waaG [PA5010]

17. Pseudomonas aeruginosa LPS lumped 2,4,and 6 heptokinases
   Pseudomonas aeruginosa LPS core precursor 6 + KDO2-lipidA + 3 ATP → Pseudomonas aeruginosa LPS core precursor 7 + KDO2-lipidA + 3 ADP + 3 H+  (cytosol)
   Genes: waaP [PA5009] and PA5008

18. Decanoyl-[acyl-carrier protein]:malonyl-CoA  C-acyltransferase
   trans-Dec-2-enoyl-[acyl-carrier protein] + H+ + NADH → Decanoyl-[acyl-carrier protein] + NAD+  (cytosol)
   Genes: fabI [PA1806]

19. 3R)-3-Hydroxytetradecanoyl-[acyl-carrier-protein]:NADP+ oxidoreductase
   3-Oxotetradecanoyl-[acyl-carrier protein] + H+ + NADPH → (3R)-3-Hydroxytetradecanoyl-[acyl-carrier protein] + NADP+  (cytosol)
   Genes: fabG [PA2967]

20. NADH peroxidase, EC 1.11.1.1
   Hydrogen peroxide + H+ + NADH → 2 H2O + NAD+  (cytosol)

21. Ribonucleoside-diphosphate reductase(ADP)(plasmoredoxin)
   Plasmoredoxin,reduced + ADP → DADP C10H12N5O9P2 + Plasmoredoxin,oxidized + H2O  (cytosol)

22. RXN-7746
   2-methyl-3-oxosuccinate(2-) + H+ → 2-Oxobutanoate + CO2  (cytosol)

23. Spermine synthase
   Spermidine + S-Adenosylmethioninamine → 5-Methylthioadenosine + Spermine + H+  (cytosol)

24. Ceramide 1 hydroxylase  26C
   Ceramide 1 Sphinganinen C260 C44H89NO3 + H+ + NADPH + O2 → Ceramide 2 Phytosphingosinen C260 C44H89NO4 + H2O + NADP+  (cytosol)

Genes: waaP, PA5008, waaF, fabA, fabZ, fabB, fabG, fabI, lpxD, waaG, lpxA, lpxK, pgsA, lpxC, cdsA, PA1827, PA4148, PA4162, PA3106, PA4786, PA5524